A KEGG organism pathway
Organism: Pantoea sp. SO10 (Prokaryotes > Bacteria > Enterobacteria > Pantoea)
The steps and any description are KEGG's general ones. This genome's genes are matched to them by orthology.

[Reactions]
- L-Tyrosine <=> 3-(4-Hydroxyphenyl)pyruvate. L-Tyrosine + 2-Oxoglutarate <=> 3-(4-Hydroxyphenyl)pyruvate + L-Glutamate (R00734, EC 2.6.1.1, 2.6.1.57, 2.6.1.9). Catalysed by aspartate aminotransferase: FCN45_02095, FCN45_20105; aspartate aminotransferase: FCN45_06930; histidinol-phosphate aminotransferase: hisC (FCN45_12350); aromatic-amino-acid transaminase: FCN45_01610.
- Prephenate => 3-(4-Hydroxyphenyl)pyruvate. Prephenate + NAD+ <=> 3-(4-Hydroxyphenyl)pyruvate + CO2 + NADH + H+ (R01728, EC 1.3.1.12). Catalysed by chorismate mutase / prephenate dehydrogenase: tyrA (FCN45_14735).

The pathway described above: Novobiocin biosynthesis - Pantoea sp. SO10
KEGG pathway pans00401
Class: Metabolism > Biosynthesis of other secondary metabolites
